553199.9 (emmamglass/PATHGENN): Drug metabolism - cytochrome P450
Organism: Cutibacterium acnes SK137
6 reactions and 6 genes.
The model file names no subsystems; reactions are grouped by the subsystem or pathway that their identifiers have in BiGG, VMH, KEGG or MetaCyc, so a group may be only a fragment of its pathway.
Gene identifiers with a prefix, such as msg:MSMEI_6651, appear to be sequence matches in KEGG and can belong to other species.

1. 2-phenyl-1,3-propanediol monocarbamate:NAD+ oxidoreductase, EC 1.1.1.1
   2-Phenyl-1,3-propanediol monocarbamate + NAD <=> 3-Carbamoyl-2-phenylpropionaldehyde + NADH + H+  (cytosol)
   Genes: msg:MSMEI_6651 or wei:EQG49_11970 or lbi:LEPBI_I3293 or reh:H16_B1699 or pac:PPA0539

2. 4-hydroxy-5-phenyltetrahydro-1,3-oxazin-2-one:NAD+ oxidoreductase, EC 1.1.1.1
   4-Hydroxy-5-phenyltetrahydro-1,3-oxazin-2-one + NAD => 5-Phenyl-1,3-oxazinane-2,4-dione + NADH + H+  (cytosol)
   Genes: msg:MSMEI_6651 or wei:EQG49_11970 or lbi:LEPBI_I3293 or reh:H16_B1699 or pac:PPA0539

3. alcophosphamide:NAD+ oxidoreductase, EC 1.1.1.1
   Aldophosphamide + NADH + H+ <=> Alcophosphamide + NAD  (cytosol)
   Genes: msg:MSMEI_6651 or wei:EQG49_11970 or lbi:LEPBI_I3293 or reh:H16_B1699 or pac:PPA0539

4. Demethylcitalopram:Oxygen Oxidoreductase(Deaminating)(Flavin-Containing), EC 1.4.3.4
   Demethylcitalopram + H2O + O2 => Methanamine + Citalopram aldehyde + H2O2  (cytosol)
   Genes: pak:HMPREF0675_3297

5. Citalopram:oxygen oxidoreductase(deaminating)(flavin-containing), EC 1.4.3.4
   Citalopram + H2O + O2 <=> (CH3)2NH + H2O2 + Citalopram aldehyde  (cytosol)
   Genes: pak:HMPREF0675_3297

6. Didemethylcitalopram:Oxygen Oxidoreductase(Deaminating)(Flavin-Containing), EC 1.4.3.4
   Didemethylcitalopram + H2O + O2 => NH3 + H2O2 + Citalopram aldehyde  (cytosol)
   Genes: pak:HMPREF0675_3297